Oxidative Phosphorylation in an organism or community that the file does not name
Subsystem of SRR9220554.asm1 (Gibbons-Lab/2021_microbiome_course_data), a genome-scale metabolic model of an organism or community that the file does not name. It holds 11 reactions and 15 genes.
The model file names no subsystems; reactions are grouped by the subsystem or pathway that their identifiers have in BiGG, VMH, KEGG or MetaCyc, so a group may be only a fragment of its pathway.

1. ATP synthase (four protons for one ATP) (periplasm) (ATPS4rpp), EC 3.6.3.14
   ADP [cytosol] + 4 H+ [periplasm] + Phosphate [cytosol] <=> ATP [cytosol] + H2O [cytosol] + 3 H+ [cytosol]
   Genes: k141_11_113 and k141_11_114 and k141_11_115
   MetaNetX MNXR96136

2. Calcium transport via ABC system (CA2abc), EC 3.6.3.8
   ATP [cytosol] + Calcium [extracellular space] + H2O [cytosol] => ADP [cytosol] + Calcium [cytosol] + H+ [cytosol] + Phosphate [cytosol]
   Genes: k141_4_2
   Rhea 18105, 18106; MetaNetX MNXR96434

3. NAD transhydrogenase (NADTRHD), EC 1.6.1.1, 1.6.1.2, 1.6.1.3
   NAD+ + NADPH => NADH + NADP+  (cytosol)
   Genes: k141_14_91 or (k141_14_89 and k141_14_91) or (k141_14_89 and k141_14_90 and k141_14_91)
   Rhea 11692, 11693; KEGG R00112; MetaNetX MNXR101898

4. Polyphosphate kinase (PPK)
   ATP + Phosphate => ADP + Diphosphate  (cytosol)
   Genes: k141_23_47 or k141_23_541

5. Polyphosphate kinase (PPK2)
   ATP + Diphosphate => ADP + Inorganic triphosphate  (cytosol)
   Genes: k141_23_47 or k141_23_541

6. Succinate dehyrdogenase (SUCD4)
   FADH2 + Ubiquinone-8 => FAD + Ubiquinol-8  (cytosol)
   Genes: k141_23_29 and k141_23_30
   MetaNetX MNXR104630

7. Succinate dehydrogenase (irreversible) (SUCDi)
   Ubiquinone-8 + Succinate => Fumarate + Ubiquinol-8  (cytosol)
   Genes: k141_23_29 or (k141_23_29 and k141_23_30)
   Rhea 29187, 29188; MetaNetX MNXR99641

8. NAD(P) transhydrogenase (periplasm) (THD2pp), EC 1.6.1.1
   2 H+ [periplasm] + NADH [cytosol] + NADP+ [cytosol] => 2 H+ [cytosol] + NAD+ [cytosol] + NADPH [cytosol]
   Genes: k141_14_89 and k141_14_91
   MetaNetX MNXR104805

9. Thioredoxin reductase (NADPH) (TRDR), EC 1.6.4.5, 1.8.1.9
   H+ + NADPH + Oxidized thioredoxin => NADP+ + Reduced thioredoxin  (cytosol)
   Genes: k141_11_17 or k141_18_25 or k141_20_17 or (k141_11_17 and k141_20_17)
   KEGG R02016; MetaNetX MNXR104766

10. NADPH Quinone Reductase (Menaquinone-8) (NADPHQR3)
   H+ + Menaquinone 8 + NADPH => Menaquinol 8 + NADP+  (cytosol)
   Genes: k141_14_59
   Rhea 29115, 29116; MetaNetX MNXR101892

11. Trithionate Reductase (TTONR1pp)
   Menaquinol 8 [cytosol] + Trithionate [periplasm] => 4 H+ [cytosol] + Menaquinone 8 [cytosol] + Sulfite [periplasm] + Thiosulfate [periplasm]
   MetaNetX MNXR104973